Biosynthesis of unsaturated fatty acids in Thiomicrospira crunogena (strain XCL-2)
Subsystem of Path2Models BMID000000140611, a genome-scale metabolic model of Thiomicrospira crunogena (strain XCL-2). It holds 9 reactions and 7 genes.
The model assigns no subsystems; reactions are grouped by the KEGG pathway of their KEGG reaction, so a group may be only a fragment of its pathway. Arrows are two-way because the pipeline did not curate directions.

1. R07765, EC 1.3.1.93
   H(+) + NADH(2-) + (2E)-Octadecenoyl-[acp] ⇌ Octadecanoyl-[acyl-carrier protein] + NAD(+)  (intracellular)
   Genes: Tcr_1181

2. R07764, EC 4.2.1.134
   H2O + (2E)-Octadecenoyl-[acp] ⇌ 3-Hydroxyoctadecanoyl-[acp]  (intracellular)
   Genes: Tcr_1275

3. R07763, EC 1.1.1.100
   H(+) + 3-Oxostearoyl-[acp] + NADPH ⇌ 3-Hydroxyoctadecanoyl-[acp] + NADP(+)  (intracellular)
   Genes: Tcr_0712

4. R07759, EC 1.1.1.-, 1.1.1.211, 1.1.1.330
   H(+) + 3-oxooctadecanoyl-CoA(4-) + NADPH ⇌ 3-hydroxyoctadecanoyl-CoA(4-) + NADP(+)  (intracellular)
   Genes: Tcr_0712

5. R07762, EC 2.3.1.179, 2.3.1.199, 2.3.1.41
   CO(2) + 3-Oxostearoyl-[acp] + holo-[acyl-carrier protein] ⇌ carboxyacetyl-[acyl-carrier protein] + palmitoyl-[acyl-carrier protein]  (intracellular)
   Genes: Tcr_0714 or Tcr_1945

6. Stearoyl-CoA hydrolase, EC 3.1.2.2, 3.1.2.20
   H2O + stearoyl-CoA(4-) ⇌ H(+) + CoA + stearate  (intracellular)
   Genes: Tcr_0549

7. Palmitoyl-CoA hydrolase, EC 3.1.2.2, 3.1.2.22
   H2O + palmitoyl-CoA ⇌ H(+) + palmitate + CoA  (intracellular)
   Genes: Tcr_0549

8. steroyl-CoA,hydrogen-donor:oxygen oxidoreductase, EC 1.14.19.1
   2 H(+) + 2 ferrocytochrome b5 + stearoyl-CoA(4-) + dioxygen ⇌ 2 ferricytochrome b5 + 2 H2O + oleoyl-CoA(4-)  (intracellular)
   Genes: MetaCyc_GHE8_1853_MONOMER

9. Oleoyl-CoA hydrolase, EC 3.1.2.-, 3.1.2.2, 3.1.2.20
   H2O + oleoyl-CoA(4-) ⇌ H(+) + CoA + oleate  (intracellular)
   Genes: Tcr_0549

Genes: Tcr_1181, Tcr_1275, Tcr_0714, Tcr_1945, Tcr_0712, Tcr_0549, MetaCyc_GHE8_1853_MONOMER